Pathway: DNA replication - Bacillus sp. KH172YL63
KEGG pathway back03030
Organism: Bacillus sp. KH172YL63 (Prokaryotes > Bacteria > Bacilli > Bacillus)
Genes are placed on KEGG's reference pathway by orthology. The organism may not use every step.
Only part of this genome's gene assignments is listed here.
Class: Genetic Information Processing > Replication and repair

[Genes]
- rnhB (KH172YL63_14690): ribonuclease HII [K03470; EC 3.1.26.4]
